Pathway: Terpenoid backbone biosynthesis - Achromobacter sp. E1
KEGG pathway achm00900
Organism: Achromobacter sp. E1 (Prokaryotes > Bacteria > Betaproteobacteria > Achromobacter)
Projected from a reference pathway through KEGG orthologs, so not all of it need apply to this organism.
Only part of this genome's gene assignments is listed here.
Class: Metabolism > Metabolism of terpenoids and polyketides

[C5 isoprenoid biosynthesis, non-mevalonate pathway (module M00096, partly present)]
(1) D-Glyceraldehyde 3-phosphate + Pyruvate <=> 1-Deoxy-D-xylulose 5-phosphate. Pyruvate + D-Glyceraldehyde 3-phosphate <=> 1-Deoxy-D-xylulose 5-phosphate + CO2 (R05636, EC 2.2.1.7). Catalysed by 1-deoxy-D-xylulose-5-phosphate synthase: dxs (V6V88_07570).
(2) 1-Deoxy-D-xylulose 5-phosphate => 2-C-Methyl-D-erythritol 4-phosphate. Reaction R05688.
(3) 2-C-Methyl-D-erythritol 4-phosphate => 4-(Cytidine 5'-diphospho)-2-C-methyl-D-erythritol. 2-C-Methyl-D-erythritol 4-phosphate + CTP <=> 4-(Cytidine 5'-diphospho)-2-C-methyl-D-erythritol + Diphosphate (R05633, EC 2.7.7.60). Catalysed by 2-C-methyl-D-erythritol 4-phosphate cytidylyltransferase: ispD (V6V88_05980).
(4) 4-(Cytidine 5'-diphospho)-2-C-methyl-D-erythritol => 2-Phospho-4-(cytidine 5'-diphospho)-2-C-methyl-D-erythritol. 4-(Cytidine 5'-diphospho)-2-C-methyl-D-erythritol + ATP <=> 2-Phospho-4-(cytidine 5'-diphospho)-2-C-methyl-D-erythritol + ADP (R05634, EC 2.7.1.148). Catalysed by 4-diphosphocytidyl-2-C-methyl-D-erythritol kinase: ispE (V6V88_23480).
(5) 2-Phospho-4-(cytidine 5'-diphospho)-2-C-methyl-D-erythritol => 2-C-Methyl-D-erythritol 2,4-cyclodiphosphate. 2-Phospho-4-(cytidine 5'-diphospho)-2-C-methyl-D-erythritol <=> 2-C-Methyl-D-erythritol 2,4-cyclodiphosphate + CMP (R05637, EC 4.6.1.12). Catalysed by 2-C-methyl-D-erythritol 2,4-cyclodiphosphate synthase: ispF (V6V88_05985).
(6) 2-C-Methyl-D-erythritol 2,4-cyclodiphosphate => 1-Hydroxy-2-methyl-2-butenyl 4-diphosphate. 2-C-Methyl-D-erythritol 2,4-cyclodiphosphate + 2 Reduced ferredoxin <=> 1-Hydroxy-2-methyl-2-butenyl 4-diphosphate + H2O + 2 Oxidized ferredoxin (R08689, EC 1.17.7.1). Catalysed by (E)-4-hydroxy-3-methylbut-2-enyl-diphosphate synthase: ispG (V6V88_08810). Alternatively: 1-Hydroxy-2-methyl-2-butenyl 4-diphosphate + H2O + Oxidized flavodoxin <=> 2-C-Methyl-D-erythritol 2,4-cyclodiphosphate + Reduced flavodoxin (R10859, EC 1.17.7.3). Catalysed by (E)-4-hydroxy-3-methylbut-2-enyl-diphosphate synthase: ispG.
(7) 1-Hydroxy-2-methyl-2-butenyl 4-diphosphate => Isopentenyl diphosphate. 1-Hydroxy-2-methyl-2-butenyl 4-diphosphate + 2 Reduced ferredoxin + 2 H+ <=> Isopentenyl diphosphate + 2 Oxidized ferredoxin + H2O (R05884, EC 1.17.7.4). Catalysed by 4-hydroxy-3-methylbut-2-en-1-yl diphosphate reductase: ispH (V6V88_07355).
(8) Isopentenyl diphosphate <=> Dimethylallyl diphosphate. Reaction R01123.

[Further reactions]
- Acetyl-CoA <=> Acetoacetyl-CoA. 2 Acetyl-CoA <=> CoA + Acetoacetyl-CoA (R00238, EC 2.3.1.9). Catalysed by acetyl-CoA C-acetyltransferase: V6V88_00485.
- 1-Hydroxy-2-methyl-2-butenyl 4-diphosphate => Dimethylallyl diphosphate. Dimethylallyl diphosphate + 2 Oxidized ferredoxin + H2O <=> 1-Hydroxy-2-methyl-2-butenyl 4-diphosphate + 2 Reduced ferredoxin + 2 H+ (R08210, EC 1.17.7.4). Catalysed by 4-hydroxy-3-methylbut-2-en-1-yl diphosphate reductase: ispH.
- trans,trans-Farnesyl diphosphate => di-trans,poly-cis-Undecaprenyl diphosphate. trans,trans-Farnesyl diphosphate + 8 Isopentenyl diphosphate <=> di-trans,poly-cis-Undecaprenyl diphosphate + 8 Diphosphate (R06447, EC 2.5.1.31). Catalysed by undecaprenyl diphosphate synthase: uppS (V6V88_11500).
- trans,trans-Farnesyl diphosphate => all-trans-Octaprenyl diphosphate. trans,trans-Farnesyl diphosphate + 5 Isopentenyl diphosphate <=> all-trans-Octaprenyl diphosphate + 5 Diphosphate (R09248, EC 2.5.1.90). Catalysed by octaprenyl-diphosphate synthase: ispB (V6V88_25615).
- S-Farnesyl protein => Protein C-terminal S-farnesyl-L-cysteine. S-Farnesyl protein + H2O <=> Protein C-terminal S-farnesyl-L-cysteine + Peptide (R09845, EC 3.4.24.84). Catalysed by STE24 endopeptidase: V6V88_07255.
